CoA synthesis in Haemophilus parainfluenzae T3T1
Subsystem of AGORA2 Haemophilus parainfluenzae T3T1, a genome-scale metabolic model of Haemophilus parainfluenzae T3T1, version 2.01. It holds 10 reactions and 7 genes.
Reactions are grouped by the subsystem they have in other AGORA2 strains.

1. 2 dehydropantoate formaldehyde lyase 3 methyl 2 oxobutanoate forming
   2-Dehydropantoate <=> 3-methyl-2-oxobutanoate + formaldehyde  (cytoplasm)
   Genes: g.3441.peg.233
   MetaNetX MNXR7147

2. acyl-carrier protein synthase, EC 2.7.8.7
   apoprotein + Coenzyme A => acyl carrier protein + proton + adenosine 3,5-bismonophosphate(4-)  (cytoplasm)
   MetaNetX MNXR81542

3. 2 dehydropantoate 2 reductase, EC 1.1.1.169
   2-Dehydropantoate + proton + Nicotinamide adenine dinucleotide phosphate - reduced <=> Nicotinamide adenine dinucleotide phosphate + (R)-Pantoate  (cytoplasm)
   Genes: g.3441.peg.1099
   MetaNetX MNXR1788

4. Pantothenate Kinase, EC 2.7.1.33
   ATP + (R)-Pantothenate => D-4-Phosphopantothenate + ADP + proton  (cytoplasm)
   Genes: 862965.3.655_7.peg
   Rhea 16376; KEGG R03018; MetaNetX MNXR103050

5. Phosphopantothenate-Cysteine Ligase, EC 6.3.2.-, 6.3.2.5
   D-4-Phosphopantothenate + ATP + L-cysteine => N-((R)-4-Phosphopantothenoyl)-L-cysteine + AMP + proton + Diphosphate  (cytoplasm)
   Genes: 862965.3.peg.74
   Rhea 25159; KEGG R04230; MetaNetX MNXR103120

6. Phosphopantothenoylcysteine Decarboxylase, EC 4.1.1.36
   N-((R)-4-Phosphopantothenoyl)-L-cysteine + proton => Carbon dioxide + Pantetheine 4-phosphate  (cytoplasm)
   Genes: 862965.3.74.peg
   Rhea 16796; KEGG R03269; MetaNetX MNXR103098

7. Phosphopantetheine Adenylyltransferase (Ec 2.7.7.3)
   ATP + proton + Pantetheine 4-phosphate => Dephospho-CoA + Diphosphate  (cytoplasm)
   Genes: 862965.3.468_15.peg
   MetaNetX MNXR4514

8. Dephospho Coenzyme A Kinase, EC 2.7.1.24
   ATP + Dephospho-CoA => ADP + Coenzyme A + proton  (cytoplasm)
   Genes: 862965.3.113_12.peg
   Rhea 18248; KEGG R00130; MetaNetX MNXR97762

9. ATP:Pantothenate 4-Phosphotransferase, EC 2.7.1.33
   ATP + pantetheine <=> ADP + proton + Pantetheine 4-phosphate  (cytoplasm)
   Genes: 862965.3.655_7.peg
   MetaNetX MNXR5843

10. (R)-4-Phosphopantothenate:L-Cysteine Ligase Ec:6.3.2.5
   D-4-Phosphopantothenate + CTP + L-cysteine => N-((R)-4-Phosphopantothenoyl)-L-cysteine + CMP + proton + Diphosphate  (cytoplasm)
   Genes: 862965.3.74.peg
   MetaNetX MNXR4400

Genes: g.3441.peg.233, 862965.3.113_12.peg, g.3441.peg.1099, 862965.3.655_7.peg, 862965.3.74.peg, 862965.3.peg.74, 862965.3.468_15.peg